KBase model GCF_000214095.2: Valine, leucine and isoleucine degradation
Organism: Acidithiobacillus ferrivorans SS3
5 reactions and 2 genes.
The model file names no subsystems; reactions are grouped by the subsystem or pathway that their identifiers have in BiGG, VMH, KEGG or MetaCyc, so a group may be only a fragment of its pathway.

1. L-Isoleucine:2-oxoglutarate aminotransferase (rxn01575_c0), EC 2.6.1.42
   2-Oxoglutarate + L-Isoleucine ⇌ L-Glutamate + 3MOP  (cytosol)
   Genes: ACIFE_RS10895
   KEGG R02199

2. L-Valine:2-oxoglutarate aminotransferase (rxn00903_c0), EC 2.6.1.42, 2.6.1.6
   2-Oxoglutarate + L-Valine ⇌ L-Glutamate + 3-Methyl-2-oxobutanoate  (cytosol)
   Genes: ACIFE_RS10895
   KEGG R01214

3. L-Leucine:2-oxoglutarate aminotransferase (rxn00806_c0), EC 2.6.1.42, 2.6.1.6, 2.6.1.67
   2-Oxoglutarate + L-Leucine ⇌ L-Glutamate + 4MOP  (cytosol)
   Genes: ACIFE_RS10895
   KEGG R01090

4. (S)-3-Hydroxyisobutyryl-CoA hydro-lyase (rxn02949_c0), EC 4.2.1.17
   H2O + Methacrylyl-CoA ⇌ (S)-3-Hydroxyisobutyryl-CoA  (cytosol)
   Genes: ACIFE_RS07610
   KEGG R04224

5. (2S,3S)-3-Hydroxy-2-methylbutanoyl-CoA hydro-liase (rxn02934_c0), EC 4.2.1.17
   2-methyl-3-hydroxy-butyryl-CoA ⇌ H2O + Tiglyl-CoA  (cytosol)
   Genes: ACIFE_RS07610
   KEGG R04204